One subsystem of 486698.10 (emmamglass/ProbioticsAndWomensHealth), a genome-scale metabolic model of Mycobacterium riyadhense: 5 reactions and 7 genes.
The model file names no subsystems; reactions are grouped by the subsystem or pathway that their identifiers have in BiGG, VMH, KEGG or MetaCyc, so a group may be only a fragment of its pathway.
Identifiers like ceh:CEW89_13890 are KEGG genes, often of other species, which seem to stand in for this genome's matching genes.

- Phthalate + NADH + O2 + H+ -> Phthalate-4,5-cis-dihydrodiol + NAD in the cytosol. Phthalate,NADH:oxygen oxidoreductase (4,5-hydroxylating) (EC 1.14.12.7), encoded by ceh:CEW89_13890.
- 1-Hydroxy-2-naphthaldehyde + H2O + NAD <-> 1-Hydroxy-2-naphthoate + NADH + 2 H+ in the cytosol. rxn03921 (EC 1.2.1.-), encoded by mkm:Mkms_5624.
- NADH + O2 + 2 H+ + 1-Hydroxy-2-naphthoate -> 1,2-Naphthalenediol + H2O + NAD + CO2 in the cytosol. 1-Hydroxy-2-Naphthoate,Nadh:Oxygen Oxidoreductase (2-Hydroxylating, Decarboxylating) (EC 1.14.13.1, 1.14.13.135), encoded by azm:DM194_21885.
- NADH + O2 + H+ + Phthalate -> Phthalate 3,4-cis-dihydrodiol + NAD in the cytosol. R09227 (EC 1.14.12.-), encoded by msp:Mspyr1_01440 or mhib:MHIB_21350 or mmc:Mmcs_1622.
- 3,4-Dihydroxyphthalate + H+ -> Protocatechuate + CO2 in the cytosol. 3,4-Dihydroxyphthalate Carboxy-Lyase (3,4-Dihydroxybenzoate-Forming) (EC 4.1.1.69), encoded by mmc:Mmcs_1684.

Genes: ceh:CEW89_13890, mkm:Mkms_5624, msp:Mspyr1_01440, mhib:MHIB_21350, mmc:Mmcs_1622, mmc:Mmcs_1684, azm:DM194_21885

Subsystem: Polycyclic aromatic hydrocarbon degradation